One subsystem of 2014005.0 (lanl/friendlyNets), a genome-scale metabolic model of Bacillus sp. FJAT-44742: 14 reactions and 14 genes.
The model file names no subsystems; reactions are grouped by the subsystem or pathway that their identifiers have in BiGG, VMH, KEGG or MetaCyc, so a group may be only a fragment of its pathway.

1. Nicotinamide-D-ribonucleotide amidohydrolase, EC 3.5.1.42
   Nicotinamide ribonucleotide + H2O <=> NH3 + Nicotinate ribonucleotide  (cytosol)
   Genes: WP_100399294.1

2. Nicotinate D-ribonucleotide phosphohydrolase, EC 3.1.3.5
   Nicotinate ribonucleotide + H2O => Nicotinate D-ribonucleoside + Phosphate  (cytosol)
   Genes: WP_100398326.1

3. Nicotinate D-ribonucleoside:orthophosphate ribosyltransferase, EC 2.4.2.1
   Phosphate + Nicotinate D-ribonucleoside <=> H+ + Niacin + Ribose 1-phosphate  (cytosol)
   Genes: WP_100398462.1 or WP_100398463.1

4. nicotinic acid mononucleotide pyrophosphorylase, EC 2.4.2.11, 6.3.4.21
   H2O + ATP + PRPP + Niacin => ADP + Phosphate + PPi + H+ + Nicotinate ribonucleotide  (cytosol)
   Genes: WP_100399910.1 or WP_198508969.1

5. ATP:nicotinamide-nucleotide adenylyltransferase, EC 2.7.7.1, 2.7.7.18
   ATP + Nicotinate ribonucleotide <=> Deamido-NAD + PPi  (cytosol)
   Genes: WP_232725406.1

6. deamido-NAD+:ammonia ligase (AMP-forming), EC 6.3.1.5, 6.3.5.1
   ATP + NH3 + Deamido-NAD => NAD + PPi + AMP + 2 H+  (cytosol)
   Genes: WP_100400849.1

7. Nicotinate D-ribonucleotide:diphosphate phosphoribosyltransferase, EC 2.4.2.11
   PPi + Nicotinate ribonucleotide <=> PRPP + Niacin  (cytosol)
   Genes: WP_100399910.1 or WP_198508969.1

8. Nicotinate-nucleotide:pyrophosphate phosphoribosyltransferase (carboxylating), EC 2.4.2.19
   H+ + PRPP + Quinolinate => CO2 + PPi + Nicotinate ribonucleotide  (cytosol)
   Genes: WP_100400917.1

9. N-Ribosylnicotinamide:orthophosphate ribosyltransferase, EC 2.4.2.1
   N-Ribosylnicotinamide + Phosphate <=> H+ + Nicotinamide + Ribose 1-phosphate  (cytosol)
   Genes: WP_100398462.1 or WP_100398463.1 or WP_100398462.1 or WP_100398463.1

10. Nicotinamide amidohydrolase, EC 3.5.1.19, 3.5.1.4
   Nicotinamide + H2O => Niacin + NH3  (cytosol)
   Genes: WP_100397963.1 or WP_100400090.1

11. ATP:nicotinamide-nucleotide adenylyltransferase, EC 2.7.7.1, 2.7.7.18
   ATP + Nicotinamide ribonucleotide => NAD + PPi  (cytosol)
   Genes: WP_232725406.1

12. ATP:NAD+ 2'-phosphotransferase, EC 2.7.1.23
   ATP + NAD => NADP + ADP + H+  (cytosol)
   Genes: WP_100399635.1

13. L-aspartate:oxygen oxidoreductase, EC 1.4.3.16
   O2 + L-Aspartate => H2O2 + H+ + Iminoaspartate  (cytosol)
   Genes: WP_157843040.1

14. glycerone phosphate:iminosuccinate alkyltransferase (cyclizing), EC 2.5.1.72
   Iminoaspartate + Glycerone-phosphate => Quinolinate + 2 H2O + Phosphate  (cytosol)
   Genes: WP_100399962.1

Subsystem: Nicotinate and nicotinamide metabolism